indole-3-acetate biosynthesis VI (bacteria) in an organism or community that the file does not name
Subsystem of EL (cumbof/muODE), a genome-scale metabolic model of an organism or community that the file does not name. It holds 9 reactions and 3 genes.

- 2-Oxoglutarate + L-Aspartate ⇌ Oxaloacetate + L-Glutamate in the cytosol. L-Aspartate:2-oxoglutarate aminotransferase (EC 2.6.1.1, 2.6.1.57, 2.6.1.27), encoded by CP001726_1_190 or CP001726_1_2134 or CP001726_1_382.
- 2-Oxoglutarate + L-Tryptophan ⇌ L-Glutamate + Indolepyruvate in the cytosol. L-Tryptophan:2-oxoglutarate aminotransferase (EC 2.6.1.1, 2.6.1.57, 2.6.1.27), encoded by CP001726_1_190 or CP001726_1_2134 or CP001726_1_382.
- 2-Oxoglutarate + L-Phenylalanine ⇌ L-Glutamate + Phenylpyruvate in the cytosol. L-Phenylalanine:2-oxoglutarate aminotransferase (EC 2.6.1.1, 2.6.1.57, 2.6.1.27), encoded by CP001726_1_190 or CP001726_1_2134 or CP001726_1_382.
- 2-Oxoglutarate + L-Tyrosine ⇌ L-Glutamate + p-hydroxyphenylpyruvate in the cytosol. L-Tyrosine:2-oxoglutarate aminotransferase (EC 2.6.1.1, 2.6.1.57, 2.6.1.27), encoded by CP001726_1_190 or CP001726_1_2134 or CP001726_1_382.
- 2-Oxoglutarate + L-Cysteine ⇌ L-Glutamate + Mercaptopyruvate in the cytosol. L-Cysteine:2-oxoglutarate aminotransferase (EC 2.6.1.1, 2.6.1.57, 2.6.1.27), encoded by CP001726_1_190 or CP001726_1_2134 or CP001726_1_382.
- 2-Oxoglutarate + L-Cysteate ⇌ L-Glutamate + 3-Sulfopyruvate in the cytosol. L-Cysteate:2-oxoglutarate aminotransferase (EC 2.6.1.1, 2.6.1.57, 2.6.1.27), encoded by CP001726_1_190 or CP001726_1_2134 or CP001726_1_382.
- 2-Oxoglutarate + 3-Sulfinoalanine ⇌ L-Glutamate + 3-Sulfinopyruvate in the cytosol. 3-Sulfino-L-alanine:2-oxoglutarate aminotransferase (EC 2.6.1.1, 2.6.1.57, 2.6.1.27), encoded by CP001726_1_190 or CP001726_1_2134 or CP001726_1_382.
- 2-Oxoglutarate + 5-Hydroxy-L-tryptophan ⇌ L-Glutamate + 5-Hydroxyindolepyruvate in the cytosol. 5-Hydroxy-L-tryptophan:2-oxoglutarate aminotransferase (EC 2.6.1.1, 2.6.1.57, 2.6.1.27), encoded by CP001726_1_190 or CP001726_1_2134 or CP001726_1_382.
- 2-Oxoglutarate + (2S,4R)-2-amino-4-hydroxypentanedioate ⇌ L-Glutamate + (2R)-2-hydroxy-4-oxopentanedioate in the cytosol. L-erythro-4-Hydroxyglutamate:2-oxoglutarate aminotransferase (EC 2.6.1.1, 2.6.1.57, 2.6.1.27), encoded by CP001726_1_190 or CP001726_1_2134 or CP001726_1_382.